Cardiolipin Biosynthesis CL(i-12:0/a-13:0/i-14:0/i-13:0)[rac] (SMP0589246)

Organism: Rattus norvegicus
Category: Metabolite Pathway / Metabolic
Propagated by homology from SMP0357039

Description
Cardiolipin (CL) is an important component of the inner mitochondrial membrane where it constitutes about 20% of the total lipid composition. It is essential for the optimal function of numerous enzymes that are involved in mitochondrial energy metabolism (Wikipedia). Cardiolipin biosynthesis occurs mainly in the mitochondria, but there also exists an alternative synthesis route for CDP-diacylglycerol that takes place in the endoplasmic reticulum. This second route may supplement this pathway. All membrane-localized enzymes are coloured dark green in the image. First, dihydroxyacetone phosphate (or glycerone phosphate) from glycolysis is used by the cytosolic enzyme glycerol-3-phosphate dehydrogenase [NAD(+)] to synthesize sn-glycerol 3-phosphate. Second, the mitochondrial outer membrane enzyme glycerol-3-phosphate acyltransferase esterifies an acyl-group to the sn-1 position of sn-glycerol 3-phosphate to form 1-acyl-sn-glycerol 3-phosphate (lysophosphatidic acid or LPA). Third, the enzyme 1-acyl-sn-glycerol-3-phosphate acyltransferase converts LPA into phosphatidic acid (PA or 1,2-diacyl-sn-glycerol 3-phosphate) by esterifying an acyl-group to the sn-2 position of the glycerol backbone. PA is then transferred to the inner mitochondrial membrane to continue cardiolipin synthesis. Fourth, magnesium-dependent phosphatidate cytidylyltransferase catalyzes the conversion of PA into CDP-diacylglycerol. Fifth, CDP-diacylglycerol--glycerol-3-phosphate 3-phosphatidyltransferase synthesizes phosphatidylglycerophosphate (PGP). Sixth, phosphatidylglycerophosphatase and protein-tyrosine phosphatase dephosphorylates PGP to form phosphatidylglycerol (PG). Last, cardiolipin synthase catalyzes the synthesis of cardiolipin by transferring a phosphatidyl group from a second CDP-diacylglycerol to PG. It requires a divalent metal cation cofactor.

References
PMID 15057822, PMID 22673903, PMID 15489334, PMID 15632090